Model Exported from COBRA Toolbox (emilpaulitz/PCM): Fructose and mannose metabolism
Organism: an organism or community that the file does not name
13 reactions and 5 genes.

- Adenosine 5-triphosphate + H+, proton + D-Fructose 6-phosphate + 0.226403 prot_G00554 → Adenosine 5-diphosphate + Fructose 1,6-bisphosphate in the chloroplast. ATP:D-fructose-6-phosphate 1-phosphotransferase (EC 2.7.1.11), encoded by ATN13_2G22210. Rhea 16109, 16110; KEGG R00756; MetaNetX MNXR145952.
- Adenosine 5-triphosphate + H+, proton + D-Fructose 6-phosphate + 0.226306 prot_G01242 → Adenosine 5-diphosphate + Fructose 1,6-bisphosphate in the chloroplast. ATP:D-fructose-6-phosphate 1-phosphotransferase (EC 2.7.1.11), encoded by ATN13_5G60460. Rhea 16109, 16110; KEGG R00756; MetaNetX MNXR145952.
- Adenosine 5-triphosphate + H+, proton + D-Fructose + 0.00129479 prot_Q9C524 → Adenosine 5-diphosphate + D-Fructose 6-phosphate in the chloroplast. ATP:D-fructose 6-phosphotransferase (EC 2.7.1.1, 2.7.1.4), encoded by At1g66430. Rhea 16125, 16126; KEGG R00760; MetaNetX MNXR106668.
- D-Fructose 6-phosphate + 0.447201 prot_standard → 2 H+, proton + D-Mannose 6-phosphate in the chloroplast. D-mannose-6-phosphate aldose-ketose-isomerase (reversible) (EC 5.3.1.8), no gene assigned. Rhea 12356, 12357; MetaNetX MNXR191977. Evidence and GPR from Uniprot or BRENDA
- 2 H+, proton + D-Mannose 6-phosphate + 0.447201 prot_standard → D-Fructose 6-phosphate in the chloroplast. D-mannose-6-phosphate aldose-ketose-isomerase (EC 5.3.1.8), no gene assigned. Rhea 12356, 12357; MetaNetX MNXR191977. Evidence and GPR from Uniprot or BRENDA
- H+, proton + D-Mannose 1-phosphate + Guanosine diphosphate + 0.447201 prot_standard → Orthophosphate + GDP-mannose in the chloroplast. GDP:D-mannose-1-phosphate guanylyltransferase (EC 2.7.7.22), no gene assigned. Rhea 12905, 12906; KEGG R00883; MetaNetX MNXR145513. Evidence and GPR from Uniprot or BRENDA
- GDP-mannose + 1.28653 prot_Q9SNY3 → H2O, water + GDP-4-dehydro-6-deoxy-D-mannose in the chloroplast. GDP-alpha-D-mannose 4,6-hydro-lyase (GDP-4-dehydro-alpha-D-rhamnose-forming); (EC 4.2.1.47), encoded by At5g66280. Rhea 23820, 23821; KEGG R00888; MetaNetX MNXR189638. Evidence and GPR from Uniprot or BRENDA
- Nicotinamide adenine dinucleotide phosphate - reduced + H+, proton + GDP-4-dehydro-6-deoxy-D-mannose + 0.447201 prot_standard → Nicotinamide adenine dinucleotide phosphate + GDP-L-fucose in the chloroplast. GDP-L-fucose:NADP+ 4-oxidoreductase (3,5-epimerizing) (EC 1.1.1.271), no gene assigned. Rhea 18885, 18886; KEGG R05692; MetaNetX MNXR198692. Imported from aragem model, gpr from Uniprot
- H+, proton + D-Mannose 1-phosphate + Guanosine triphosphate + 0.447201 prot_standard → Diphosphate, Pyrophosphate + GDP-mannose in the chloroplast. GTP:alpha-D-mannose-1-phosphate guanylyltransferase (EC 2.7.7.13), no gene assigned. Rhea 15229, 15230; KEGG R00885; MetaNetX MNXR145509. Imported from aragem model, gpr from Uniprot
- 2 H+, proton + D-Mannose 6-phosphate + 0.447201 prot_standard → D-Mannose 1-phosphate in the chloroplast. D-mannose 6-phosphate 1,6-phosphomutase (EC 5.4.2.8), no gene assigned. Rhea 11140, 11141; KEGG R01818; MetaNetX MNXR145703. Evidence and GPR from Uniprot or BRENDA
- D-Mannose 1-phosphate + 0.447201 prot_standard → 2 H+, proton + D-Mannose 6-phosphate in the chloroplast. D-mannose 6-phosphate 1,6-phosphomutase (reversible) (EC 5.4.2.8), no gene assigned. Rhea 11140, 11141; KEGG R01818; MetaNetX MNXR145703. Evidence and GPR from Uniprot or BRENDA
- Glyceraldehyde 3-phosphate + 0.00227774 prot_G00619 → glycerone phosphate in the chloroplast. D-glyceraldehyde-3-phosphate aldose-ketose-isomerase (EC 5.3.1.1), encoded by ATN13_2G21080. Rhea 18585, 18586; KEGG R01015; MetaNetX MNXR146574.
- glycerone phosphate + 0.00711163 prot_G00619 → Glyceraldehyde 3-phosphate in the chloroplast. D-glyceraldehyde-3-phosphate aldose-ketose-isomerase (reversible) (EC 5.3.1.1), encoded by ATN13_2G21080. Rhea 18585, 18586; KEGG R01015; MetaNetX MNXR146574.

Genes: ATN13_2G22210, ATN13_5G60460, At1g66430, At5g66280, ATN13_2G21080